AGORA2 Bifidobacterium dentium JCM 1195 DSM 20436, a genome-scale metabolic model of Bifidobacterium dentium JCM 1195 DSM 20436: subsystems with one or two reactions

Butanoate metabolism
- 4-Hydroxybutanoate + NAD+ <=> H+ + NADH + Succinic semialdehyde in the cytosol. 4-Hydroxybutanoate:NAD+ oxidoreductase (EC 1.1.1.61), encoded by BBDE_RS10200.

Aminobenzoate degradation
- 4-nitrophenyl phosphate(2-) + H2O => H+ + phosphate + 4-Hydroxynitrobenzene, p-Nitrophenol in the cytosol. 4-Nitrophenyl phosphate phosphohydrolase (EC 3.1.3.1, 3.1.3.2, 3.1.3.41), encoded by phoA.

Methane metabolism
- D-arabino-6-Phospho-hex-3-ulose <=> D-Fructose 6-phosphate in the cytosol. 6-phospho-3-hexuloisomerase (EC 5.3.1.27), encoded by hxlB.

Fatty acid oxidation
- acyl carrier protein + Acetyl-CoA <=> Acetyl-ACP + CoA in the cytosol. Acetyl Coenzyme A Acp Transacylase (EC 2.3.1.38), no gene assigned.
- acyl carrier protein + Malonyl-CoA <=> CoA + Malonyl-[acyl-carrier protein] in the cytosol. Malonyl Coenzyme A-Acp Transacylase (EC 2.3.1.85), no gene assigned.

Biotin metabolism
- Holocarboxylase (biotin covalent bound to Lys residue of apoC) + ATP + Bicarbonate => ADP + Carboxybiotin-carboxyl-carrier protein + H+ + phosphate in the cytosol. biotin-carboxyl-carrier-protein:carbon-dioxide ligase (ADP-forming), encoded by unknown gene and (BBDE_RS01740 or BBDE_RS00500) and (BBDE_RS00500 or BBDE_RS01740) and unknown gene.

Benzoate degradation
- 2-Carboxy-2,5-dihydro-5-oxofuran-2-acetate + H+ => 5-Oxo-4,5-dihydrofuran-2-acetate + CO2 in the cytosol. 4-carboxymuconolactone decarboxylase (EC 4.1.1.44), encoded by BBDE_RS05135 or BBDE_RS05390.

Pyrimidine catabolism
- dUTP + H2O => dUMP + H+ + Diphosphate in the cytosol. DUTP Diphosphatase (EC 3.6.1.-, 3.6.1.23, 3.6.1.9), encoded by dut.
- H2O + P1,P4-Bis(5-uridyl) tetraphosphate; UppppU <=> 2 H+ + UMP + UTP in the cytosol. P1,P4-Bis(5-nucleosyl)-tetraphosphate nucleotidohydrolase (EC 3.6.1.17), encoded by BBDE_RS05060.

Nucleotide sugar metabolism
- dTTP + D-Glucose 1-phosphate + H+ => dTDP-glucose(2-) + Diphosphate in the cytosol. Glucose-1-Phosphate Thymidylyltransferase (EC 2.7.7.24), encoded by rfbA.
- dTDP-glucose(2-) => dTDP-4-dehydro-6-deoxy-alpha-D-glucose(2-) + H2O in the cytosol. DTDPglucose 4, 6-Dehydratase (EC 4.2.1.46), encoded by BBDE_RS09780 or rfbB.

Lipopolysaccharide biosynthesis
- phosphate + Sucrose <=> D-Fructose + D-Glucose 1-phosphate in the cytosol. Glucosyltransferase IV, reversible (EC 2.4.1.-), encoded by gtfA or BBDE_RS01760.
- dTDP-4-dehydro-6-deoxy-L-mannose(2-) + H+ + NADPH <=> dTDP-L-rhamnose + NADP+ in the cytosol. dTDP-4-dehydrorhamnose reductase, reversible (EC 1.1.1.133), encoded by BBDE_RS08940.

tRNA Charging
- L-Glutamyl-tRNA(Glu) + H+ + NADPH => L-Glutamate 1-semialdehyde + NADP+ + tRNA (Glu) in the cytosol. glutamyl-tRNA reductase (EC 1.2.1.70), no gene assigned.
- ATP + L-glutamate + tRNA (Glu) => AMP + L-Glutamyl-tRNA(Glu) + Diphosphate in the cytosol. Glutamyl-tRNA synthetase (EC 6.1.1.17), encoded by gltX.

Tetrahydrobiopterin metabolism
- GTP + H2O => 7,8-dihydroneopterin 3-triphosphate(4-) + Formate + H+ in the cytosol. GTP Cyclohydrolase I (EC 3.5.4.16), encoded by folE.

Miscellaneous
- CO2 + H2O <=> H+ + Bicarbonate in the cytosol. Carboxylic Acid Dissociation (EC 4.2.1.1), encoded by BBDE_RS00110.

Oxidative phosphorylation
- H2O + Diphosphate => H+ + 2 phosphate in the cytosol. Inorganic Diphosphatase (EC 3.6.1.1), encoded by BBDE_RS09415.

Lipoate metabolism
- ATP + Lipoate <=> lipoyl-AMP(1-) + Diphosphate in the cytosol. RE1944 (EC 2.3.1.65), encoded by BBDE_RS08670.

ROS detoxification
- Hydrogen peroxide + Reduced thioredoxin => 2 H2O + Oxidized thioredoxin in the cytosol. hydrogen peroxide reductase (thioredoxin) (EC 1.11.1.7), encoded by trxA.

Sulfur metabolism
- H+ + NADPH + Oxidized thioredoxin <=> NADP+ + Reduced thioredoxin in the cytosol. Thioredoxin reductase (EC 1.8.1.9), encoded by trxB.